One subsystem of Path2Models BMID000000142005, a genome-scale metabolic model of Myxococcus fulvus (strain ATCC BAA-855 / HW-1): 2 reactions and 2 genes.
The model assigns no subsystems; reactions are grouped by the KEGG pathway of their KEGG reaction, so a group may be only a fragment of its pathway. Arrows are two-way because the pipeline did not curate directions.

1. 4-fluoromuconolactone lactonohydrolase, EC 3.1.1.45
   H2O + 4-Fluoromuconolactone <-> 2 H(+) + maleylacetate + fluoride  (intracellular)
   Genes: LILAB_10845 or LILAB_12065
   KEGG R08121

2. 5-fluoromuconolactone lactonohydrolase, EC 3.1.1.45
   H2O + 5-Fluoromuconolactone <-> 2 H(+) + maleylacetate + fluoride  (intracellular)
   Genes: LILAB_10845 or LILAB_12065
   KEGG R08120

Genes: LILAB_10845, LILAB_12065

Subsystem: Fluorobenzoate degradation